Galactose metabolism in Klebsiella aerogenes
Subsystem of 548.605 (emmamglass/ProbioticsAndWomensHealth), a genome-scale metabolic model of Klebsiella aerogenes. It holds 30 reactions and 43 genes.
The model file names no subsystems; reactions are grouped by the subsystem or pathway that their identifiers have in BiGG, VMH, KEGG or MetaCyc, so a group may be only a fragment of its pathway.
Identifiers like kpj:N559_3834 are KEGG genes, often of other species, which seem to stand in for this genome's matching genes.

1. Stachyose Fructohydrolase (rxn33560_c), EC 3.2.1.26
   Stachyose + H2O ⇌ Manninotriose + D-Fructose  (cytosol)
   Genes: kpj:N559_3834 or eae:EAE_15490 or ear:CCG33544

2. Sucrose Alpha-Glucohydrolase (rxn33488_c), EC 3.2.1.10, 3.2.1.20, 3.2.1.26
   H2O + Sucrose ⇌ D-Fructose + ALPHA-D-GLUCOSE  (cytosol)
   Genes: kpj:N559_3834 or eae:EAE_15490 or ear:CCG31486 or sna:Snas_3307 or anm:GFC28_1849 or ear:CCG33544 or ear:CCG31028

3. Raffinose Fructohydrolase (rxn31954_c), EC 3.2.1.26
   Melitose + H2O ⇌ Melibiose + D-Fructose  (cytosol)
   Genes: kpj:N559_3834 or eae:EAE_15490 or ear:CCG33544

4. Melibiose Galactohydrolase (rxn15139_c), EC 3.2.1.22
   H2O + Melibiose ⇌ alpha-D-Galactose + ALPHA-D-GLUCOSE  (cytosol)
   Genes: eae:EAE_08760

5. R06070 (rxn38342_c), EC 3.2.1.-, 3.2.1.22
   H2O + Melitose ⇌ Sucrose + alpha-D-Galactose  (cytosol)
   Genes: eae:EAE_08760

6. R03634 (rxn38341_c), EC 3.2.1.22
   H2O + Stachyose ⇌ Melitose + alpha-D-Galactose  (cytosol)
   Genes: eae:EAE_08760

7. Lactose galactohydrolase (rxn35560_c), EC 3.2.1.108
   beta-Lactose + H2O ⇌ beta D-Galactose + ALPHA-D-GLUCOSE  (cytosol)
   Genes: kpnk:BN49_2708 or kpo:KPN2242_20615 or grc:GI584_08315 or ear:CCG30193 or kpo:KPN2242_20620

8. Manninotriose Galactohydrolase (rxn34778_c), EC 3.2.1.22
   H2O + Manninotriose ⇌ Galactose + Melibiose  (cytosol)
   Genes: eae:EAE_08760

9. ATP:D-galactose 1-phosphotransferase (rxn34770_c), EC 2.7.1.6
   ATP + Galactose ⇌ D-Galactose 1-phosphate + ADP + H+  (cytosol)
   Genes: eae:EAE_14290

10. UDPglucose:alpha-D-galactose-1-phosphate uridylyltransferase (rxn00701_c), EC 2.7.7.12
   UDP-glucose + D-Galactose 1-phosphate ⇌ UDP-galactose + Glucose-1-phosphate  (cytosol)
   Genes: eae:EAE_14295

11. 4-epimerase (rxn38829_c), EC 5.1.3.2
   UDP-glucose ⇌ UDP-galactose  (cytosol)
   Genes: sls:SLINC_6343 or eae:EAE_14300 or tce:A3L02_01685 or ssyi:EKG83_15165

12. UDP-D-galactopyranose furanomutase (rxn00358_c), EC 5.4.99.9
   UDP-galactose ⇌ UDP-D-galacto-1,4-furanose  (cytosol)
   Genes: pans:FCN45_12445

13. Galactosylglycerol Galactohydrolase (rxn34772_c), EC 3.2.1.22
   Galactosylglycerol + H2O ⇌ Glycerol + Galactose  (cytosol)
   Genes: eae:EAE_08760

14. Melibiitol Galactohydrolase (rxn34777_c), EC 3.2.1.22
   Melibiitol + H2O ⇌ Galactose + Sorbitol  (cytosol)
   Genes: eae:EAE_08760

15. Epimelibiose Galactohydrolase (rxn34769_c), EC 3.2.1.22
   Epimelibiose + H2O ⇌ D-Mannose + Galactose  (cytosol)
   Genes: eae:EAE_08760

16. 3-O-Alpha-D-Galactosyl-1D-Myo-Inositol Galactohydrolase (rxn34779_c), EC 3.2.1.22
   Galactinol + H2O ⇌ Galactose + L-Inositol  (cytosol)
   Genes: eae:EAE_08760

17. Protein-N(pai)-phosphohistidine:sugar N(pai)-phosphotransferase (rxn06934_c), EC 2.7.1.69
   Dulcose + Protein N-pros-phosphohistidine ⇌ Galactitol 1-phosphate + Protein histidine  (cytosol)
   Genes: kva:Kvar_0547 or kva:Kvar_0549 or kpn:KPN_03549

18. Galactitol-1-phosphate:NAD oxidoreductase (rxn03856_c), EC 1.1.1.-, 1.1.1.251
   NAD + Galactitol 1-phosphate ⇌ NADH + H+ + D-Tagatose 6-phosphate  (cytosol)
   Genes: kqu:AVR78_01605

19. ATP:D-tagatose 6-phosphotransferase (rxn02094_c), EC 2.7.1.101
   D-Tagatose + ATP ⇌ D-Tagatose 6-phosphate + ADP + H+  (cytosol)
   Genes: kva:Kvar_0556

20. CTP:D-Tagatose 6-phosphate 1-phosphotransferase (rxn32803_c), EC 2.7.1.11
   CTP + D-Tagatose 6-phosphate ⇌ H+ + CDP + D-Tagatose 1,6-biphosphate  (cytosol)
   Genes: eae:EAE_16965 or kqu:AVR78_01570 or eae:EAE_07545

21. D-Tagatose 1,6-Bisphosphate D-Glyceraldehyde-3-Phosphate-Lyase (Glycerone-Phosphate-Forming) (rxn00787_c), EC 4.1.2.40
   D-Tagatose 1,6-biphosphate ⇌ Glycerone-phosphate + Glyceraldehyde3-phosphate  (cytosol)
   Genes: kpb:FH42_14015 or kqu:AVR78_01585

22. 2-Dehydro-3-Deoxy-D-Galactonate-6-Phosphate D-Glyceraldehyde-3-Phosphate-Lyase (Pyruvate-Forming) (rxn00783_c), EC 4.1.2.21, 4.1.2.55
   2-Dehydro-3-deoxy-D-galactonate 6-phosphate ⇌ Pyruvate + Glyceraldehyde3-phosphate  (cytosol)
   Genes: kpu:KP1_5474 or ear:CCG31906

23. ITP:D-Tagatose 6-phosphate 1-phosphotransferase (rxn32571_c), EC 2.7.1.11
   ITP + D-Tagatose 6-phosphate ⇌ H+ + IDP + D-Tagatose 1,6-biphosphate  (cytosol)
   Genes: eae:EAE_16965 or kqu:AVR78_01570 or eae:EAE_07545

24. UTP:D-Tagatose 6-phosphate 1-phosphotransferase (rxn32492_c), EC 2.7.1.11
   UTP + D-Tagatose 6-phosphate ⇌ UDP + H+ + D-Tagatose 1,6-biphosphate  (cytosol)
   Genes: eae:EAE_16965 or kqu:AVR78_01570 or eae:EAE_07545

25. ATP:D-tagatose-6-phosphate 1-phosphotransferase (rxn33087_c), EC 2.7.1.11, 2.7.1.144, 2.7.1.56
   ATP + D-Tagatose 6-phosphate ⇌ ADP + H+ + D-Tagatose 1,6-biphosphate  (cytosol)
   Genes: eae:EAE_16965 or kqu:AVR78_01570 or eae:EAE_07545

26. Protein-N(Pai)-Phosphohistidine:D-Galactosamine N(Pai)-Phosphotransferase (rxn11879_c), EC 2.7.1.69
   D-Chondrosamine + Protein N-pros-phosphohistidine ⇌ D-Galactosamine 6-phosphate + Protein histidine  (cytosol)
   Genes: ppe:PEPE_0171 or hav:AT03_17770

27. Protein-N(pai)-phosphohistidine:sugar N(pai)-phosphotransferase (rxn15459_c), EC 2.7.1.69
   beta-Lactose + Protein N-pros-phosphohistidine ⇌ Lactose-6-phosphate + Protein histidine  (cytosol)
   Genes: lra:LRHK_640 or str:Sterm_3458 or erm:EYR00_14535 or cac:CA_C2964 or schr:DWB92_03165 or csb:CLSA_c41100

28. Protein-N(pai)-phosphohistidine:N-Acetyl-D-galactosamine N(pai)-phosphotransferase (rxn15728_c), EC 2.7.1.69
   N-Acetyl-beta-D-galactosamine + Protein N-pros-phosphohistidine ⇌ N-Acetyl-D-galactosamine 6-phosphate + Protein histidine  (cytosol)
   Genes: hav:AT03_17770

29. D-Galactonate hydro-lyase (rxn02173_c), EC 4.2.1.6
   D-Galactonate → 2-Dehydro-3-deoxy-D-galactonate + H2O  (cytosol)
   Genes: kpn:KPN_04095

30. ATP:2-dehydro-3-deoxy-galactonokinase (rxn02429_c), EC 2.7.1.178, 2.7.1.58
   2-Dehydro-3-deoxy-D-galactonate + ATP ⇌ 2-Dehydro-3-deoxy-D-galactonate 6-phosphate + ADP + H+  (cytosol)
   Genes: kpx:PMK1_02257 or ear:CCG32607

Genes: kpj:N559_3834, eae:EAE_15490, ear:CCG33544, ear:CCG31486, sna:Snas_3307, anm:GFC28_1849, ear:CCG31028, sls:SLINC_6343, eae:EAE_14300, tce:A3L02_01685, ssyi:EKG83_15165, kpnk:BN49_2708, kpo:KPN2242_20615, grc:GI584_08315, ear:CCG30193, kpo:KPN2242_20620, kpx:PMK1_02257, ear:CCG32607, kva:Kvar_0547, kva:Kvar_0549, kpn:KPN_03549, kpb:FH42_14015, kqu:AVR78_01585, kpu:KP1_5474, ear:CCG31906, eae:EAE_14290, ppe:PEPE_0171, hav:AT03_17770, kpn:KPN_04095, lra:LRHK_640, str:Sterm_3458, erm:EYR00_14535, cac:CA_C2964, schr:DWB92_03165, csb:CLSA_c41100, kva:Kvar_0556, eae:EAE_16965, kqu:AVR78_01570, eae:EAE_07545, pans:FCN45_12445, eae:EAE_08760, eae:EAE_14295, kqu:AVR78_01605